Cardiolipin Biosynthesis CL(15:0/i-15:0/i-17:0/18:0) (SMP0205146)

Organism: Homo sapiens
Category: Metabolite Pathway / Metabolic

Summary:
Cardiolipin (CL) is an important component of the inner mitochondrial membrane where it constitutes about 20% of the total lipid composition. It is essential for the optimal function of numerous enzymes that are involved in mitochondrial energy metabolism (Wikipedia). Cardiolipin biosynthesis occurs mainly in the mitochondria, but there also exists an alternative synthesis route for CDP-diacylglycerol that takes place in the endoplasmic reticulum. This second route may supplement this pathway. All membrane-localized enzymes are coloured dark green in the image. First, dihydroxyacetone phosphate (or glycerone phosphate) from glycolysis is used by the cytosolic enzyme glycerol-3-phosphate dehydrogenase [NAD(+)] to synthesize sn-glycerol 3-phosphate. Second, the mitochondrial outer membrane enzyme glycerol-3-phosphate acyltransferase esterifies an acyl-group to the sn-1 position of sn-glycerol 3-phosphate to form 1-acyl-sn-glycerol 3-phosphate (lysophosphatidic acid or LPA). Third, the enzyme 1-acyl-sn-glycerol-3-phosphate acyltransferase converts LPA into phosphatidic acid (PA or 1,2-diacyl-sn-glycerol 3-phosphate) by esterifying an acyl-group to the sn-2 position of the glycerol backbone. PA is then transferred to the inner mitochondrial membrane to continue cardiolipin synthesis. Fourth, magnesium-dependent phosphatidate cytidylyltransferase catalyzes the conversion of PA into CDP-diacylglycerol. Fifth, CDP-diacylglycerol--glycerol-3-phosphate 3-phosphatidyltransferase synthesizes phosphatidylglycerophosphate (PGP). Sixth, phosphatidylglycerophosphatase and protein-tyrosine phosphatase dephosphorylates PGP to form phosphatidylglycerol (PG). Last, cardiolipin synthase catalyzes the synthesis of cardiolipin by transferring a phosphatidyl group from a second CDP-diacylglycerol to PG. It requires a divalent metal cation cofactor.